D-Glutamine and D-glutamate metabolism in Phascolarctobacterium sp. CAG:266
Subsystem of 1262915.0 (lanl/friendlyNets), a genome-scale metabolic model of Phascolarctobacterium sp. CAG:266. It holds 3 reactions and 3 genes.
The model file names no subsystems; reactions are grouped by the subsystem or pathway that their identifiers have in BiGG, VMH, KEGG or MetaCyc, so a group may be only a fragment of its pathway.

reaction | equation | compartment | EC | gene rule | PMID
rxn02286_c0: UDP-N-acetylmuramate:L-alanine ligase (ADP-forming) | UDP-MurNAc + ATP + L-Alanine → UDP-N-acetylmuramoyl-L-alanine + ADP + Phosphate + H+ | cytosol | 6.3.2.8 | CDB35890.1 | -
rxn02008_c0: UDP-N-acetylmuramoyl-L-alanine:D-glutamate ligase(ADP-forming) | ATP + D-Glutamate + UDP-N-acetylmuramoyl-L-alanine → ADP + Phosphate + H+ + UDP-N-acetylmuramoyl-L-alanyl-D-glutamate | cytosol | 6.3.2.9 | CDB35888.1 | -
rxn00193_c0: glutamate racemase | L-Glutamate ⇌ D-Glutamate | cytosol | 5.1.1.3 | CDB35655.1 | -

Genes: CDB35890.1, CDB35888.1, CDB35655.1